One subsystem of Path2Models BMID000000141506, a genome-scale metabolic model of Prochlorococcus marinus (strain NATL1A): 18 reactions and 11 genes.
The model assigns no subsystems; reactions are grouped by the KEGG pathway of their KEGG reaction, so a group may be only a fragment of its pathway. Arrows are two-way because the pipeline did not curate directions.

1. 5,10-methylenetetrahydrofolate,NADPH:dUMP C-methyltransferase, EC 2.1.1.148
   H(+) + (6R)-5,10-methylenetetrahydrofolate + dUMP + NADPH ⇌ dTMP + NADP(+) + (6S)-5,6,7,8-tetrahydrofolate  (intracellular)
   Genes: NATL1_03211

2. 5-methyltetrahydrofolate:NADP+ oxidoreductase, EC 1.5.1.20, 1.7.99.5
   H(+) + (6R)-5,10-methylenetetrahydrofolate + NADPH ⇌ 5-methyltetrahydrofolate(2-) + NADP(+)  (intracellular)
   Genes: NATL1_02251

3. 5-Methyltetrahydrofolate:L-homocysteine S-methyltransferase, EC 2.1.1.13, 2.1.1.14
   L-methionine zwitterion + (6S)-5,6,7,8-tetrahydrofolate ⇌ homocysteine zwitterion + 5-methyltetrahydrofolate(2-)  (intracellular)
   Genes: NATL1_10061

4. 5-methyltetrahydrofolate:NAD+ oxidoreductase, EC 1.5.1.20
   H(+) + NADH(2-) + (6R)-5,10-methylenetetrahydrofolate ⇌ 5-methyltetrahydrofolate(2-) + NAD(+)  (intracellular)
   Genes: NATL1_02251

5. 5-methyltetrahydrofolate:ferredoxin oxidoreductase, EC 1.5.7.1
   2 H(+) + 2 reduced ferredoxin + (6R)-5,10-methylenetetrahydrofolate ⇌ 2 oxidized ferredoxin + 5-methyltetrahydrofolate(2-)  (intracellular)
   Genes: NATL1_02251

6. 5,10-methylenetetrahydrofolate:NAD+ oxidoreductase, EC 1.5.1.15, 1.5.1.5
   (6R)-5,10-methylenetetrahydrofolate + NAD(+) ⇌ NADH(2-) + (6R)-5,10-methenyltetrahydrofolate  (intracellular)
   Genes: NATL1_15161

7. R04326, EC 2.1.2.2
   H2O + N(1)-(5-phospho-D-ribosyl)glycinamide(1-) + (6R)-5,10-methenyltetrahydrofolate ⇌ 2 H(+) + N(2)-formyl-N(1)-(5-phospho-D-ribosyl)glycinamide(2-) + (6S)-5,6,7,8-tetrahydrofolate  (intracellular)
   Genes: NATL1_09921 or NATL1_12301

8. 10-Formyltetrahydrofolate:5'-phosphoribosylglycinamide formyltransferase, EC 2.1.2.2
   H(+) + N(2)-formyl-N(1)-(5-phospho-D-ribosyl)glycinamide(2-) + (6S)-5,6,7,8-tetrahydrofolate ⇌ 10-formyltetrahydrofolate(2-) + N(1)-(5-phospho-D-ribosyl)glycinamide(1-)  (intracellular)
   Genes: NATL1_09921 or NATL1_12301 or NATL1_03441

9. 10-Formyltetrahydrofolate:5'-phosphoribosyl-5-amino-4-imidazolecarboxamide formyltransferase, EC 2.1.2.3
   10-formyltetrahydrofolate(2-) + 5-amino-1-(5-phospho-D-ribosyl)imidazole-4-carboxamide(2-) ⇌ 5-formamido-1-(5-phospho-D-ribosyl)imidazole-4-carboxamide(2-) + (6S)-5,6,7,8-tetrahydrofolate  (intracellular)
   Genes: NATL1_03441 or NATL1_09921 or NATL1_12301

10. 5,10-Methylenetetrahydrofolate:glycine hydroxymethyltransferase, EC 2.1.2.1
   (6R)-5,10-methylenetetrahydrofolate + H2O + glycine ⇌ L-serine + (6S)-5,6,7,8-tetrahydrofolate  (intracellular)
   Genes: NATL1_03361 or NATL1_21611

11. S-aminomethyldihydrolipoylprotein:(6S)-tetrahydrofolate aminomethyltransferase (ammonia-forming), EC 2.1.2.10
   NH4(+) + dihydrolipoylprotein + (6R)-5,10-methylenetetrahydrofolate ⇌ (6S)-5,6,7,8-tetrahydrofolate + S(8)-aminomethyldihydrolipoylprotein  (intracellular)
   Genes: NATL1_21611 or NATL1_03361

12. 10-Formyltetrahydrofolate amidohydrolase, EC 3.5.1.10
   H2O + 10-formyltetrahydrofolate(2-) ⇌ H(+) + formate + (6S)-5,6,7,8-tetrahydrofolate  (intracellular)
   Genes: NATL1_21841

13. Formate:tetrahydrofolate ligase (ADP-forming), EC 3.5.4.9, 6.3.4.3
   ATP + formate + (6S)-5,6,7,8-tetrahydrofolate ⇌ 10-formyltetrahydrofolate(2-) + ADP + phosphate  (intracellular)
   Genes: NATL1_03441 or NATL1_09921 or NATL1_12301

14. 5,10-Methenyltetrahydrofolate 5-hydrolase (decyclizing), EC 3.5.4.9, 6.3.4.3
   H2O + (6R)-5,10-methenyltetrahydrofolate ⇌ H(+) + 10-formyltetrahydrofolate(2-)  (intracellular)
   Genes: NATL1_15161

15. 10-Formyltetrahydrofolate:L-methionyl-tRNA N-formyltransferase, EC 2.1.2.9
   (6S)-5,6,7,8-tetrahydrofolate + N-formylmethionyl-tRNA(fMet) ⇌ 10-formyltetrahydrofolate(2-) + Met-tRNA(Met)  (intracellular)
   Genes: NATL1_10481

16. 5,10-Methylenetetrahydrofolate:D-alanine 2-hydroxymethyltransferase, EC 2.1.2.7
   D-alanine zwitterion + (6R)-5,10-methylenetetrahydrofolate + H2O ⇌ 2-methylserine zwitterion + (6S)-5,6,7,8-tetrahydrofolate  (intracellular)
   Genes: NATL1_03361 or NATL1_21611

17. 5,10-methylenetetrahydrofolate:NADP+ oxidoreductase, EC 1.5.1.5
   (6R)-5,10-methylenetetrahydrofolate + NADP(+) ⇌ (6R)-5,10-methenyltetrahydrofolate + NADPH  (intracellular)
   Genes: NATL1_15161

18. S-Aminomethyldihydrolipoylprotein:(6S)-tetrahydrofolate aminomethyltransferase (ammonia-forming), EC 2.1.2.10
   H2O + (6R)-5,10-methenyltetrahydrofolate ⇌ H(+) + 5-Formyltetrahydrofolate  (intracellular)
   Genes: NATL1_21611

Subsystem: One carbon pool by folate